One subsystem of SRR9205931.asm1 (Gibbons-Lab/2021_microbiome_course_data), a genome-scale metabolic model of an organism or community that the file does not name: 4 reactions and 2 genes.
The model file names no subsystems; reactions are grouped by the subsystem or pathway that their identifiers have in BiGG, VMH, KEGG or MetaCyc, so a group may be only a fragment of its pathway.

- GDP-D-mannose + H2O + 2 NAD+ -> GDP D mannuronate + 3 H+ + 2 NADH in the cytosol. GDP mannose 6 dehydrogenase, encoded by k141_35_64.
- 5 GDP D mannuronate [cytosol] + H2O [cytosol] -> 5 GDP [cytosol] + 5 H+ [periplasm] + Prealginate KT2440 beta 1 4 linked copolymers of beta D mannuronic acid 5 units [periplasm]. Prealginate biosynthesis from KT2440, no gene assigned.
- 5 Acetyl-CoA [cytosol] + Prealginate KT2440 beta 1 4 linked copolymers of beta D mannuronic acid 5 units [periplasm] -> Alginate 5 units of D mannuronate completelly acetylated [periplasm] + 5 CoA [cytosol]. O Acetylation of Alginate  5 units   acetyl coa dependent, encoded by k141_71_107.
- Alginate 5 units of D mannuronate completelly acetylated [periplasm] -> Alginate 5 units of D mannuronate completelly acetylated [extracellular space]. Alginate secretion  AlgE dependent, no gene assigned.

Subsystem: Alginate biosynthesis